ethanol degradation IV in an organism or community that the file does not name
Subsystem of miBC2022_Adlercreutzia_murintestinalis_DSM112345-draft (thh32/MiMiC2), a genome-scale metabolic model of an organism or community that the file does not name. It holds 6 reactions and 2 genes.

- 2 H2O2 → 2 H2O + O2 in the cytosol. hydrogen-peroxide:hydrogen-peroxide oxidoreductase (EC 1.11.1.6, 1.11.1.21), encoded by NODE_14_length_62154_cov_15.317010_2545_779.
- ATP + CoA + Acetate → H+ + AMP + PPi + Acetyl-CoA in the cytosol. Acetate:CoA ligase (AMP-forming) (EC 6.2.1.1), encoded by NODE_6_length_107690_cov_14.744919_23180_21567.
- ATP + Acetate → PPi + Acetyl adenylate in the cytosol. ATP:acetate adenylyltransferase (EC 6.2.1.1), encoded by NODE_6_length_107690_cov_14.744919_23180_21567.
- CoA + Acetyl adenylate → H+ + AMP + Acetyl-CoA in the cytosol. acetyl adenylate:CoA acetyltransferase (EC 6.2.1.1), encoded by NODE_6_length_107690_cov_14.744919_23180_21567.
- H2O2 + Methanol → 2 H2O + Formaldehyde in the cytosol. methanol:hydrogen-peroxide oxidoreductase (EC 1.11.1.6, 1.11.1.21), encoded by NODE_14_length_62154_cov_15.317010_2545_779.
- 4 O2 + 2 3-Hydroxyanthranilate → 2 H+ + 2 H2O2 + 2 O2- + Cinnavalininate in the cytosol. Hydorogen-peroxide:hydrogen-peroxide oxidoreductase (EC 1.11.1.6, 1.11.1.21), encoded by NODE_14_length_62154_cov_15.317010_2545_779.